Pentose and glucuronate interconversions in Streptococcus suis (strain BM407)
Subsystem of Path2Models BMID000000141433, a genome-scale metabolic model of Streptococcus suis (strain BM407). It holds 10 reactions and 14 genes.
The model assigns no subsystems; reactions are grouped by the KEGG pathway of their KEGG reaction, so a group may be only a fragment of its pathway. Arrows are two-way because the pipeline did not curate directions.

- D-xylulose 5-phosphate(2-) <=> D-ribulose 5-phosphate(2-) in the intracellular. D-Ribulose-5-phosphate 3-epimerase (EC 5.1.3.1), encoded by rpe or MetaCyc_GJD0_1936_MONOMER.
- H(+) + 3-dehydro-L-gulonate 6-phosphate <=> L-xylulose 5-phosphate(2-) + CO(2) in the intracellular. 3-dehydro-L-gulonate-6-phosphate carboxy-lyase (EC 4.1.1.85), encoded by SSUBM407_RS09860 or MetaCyc_GJD0_1998_MONOMER.
- L-xylulose 5-phosphate(2-) <=> L-ribulose 5-phosphate(2-) in the intracellular. L-ribulose-5-phosphate 3-epimerase (EC 5.-.-.-, 5.1.3.1, 5.1.3.22), encoded by SSUBM407_RS09855 or MetaCyc_GJD0_1997_MONOMER.
- D-xylulose 5-phosphate(2-) <=> L-ribulose 5-phosphate(2-) in the intracellular. L-ribulose-5-phosphate 4-epimerase (EC 5.1.3.4), encoded by SSUBM407_RS09850 or MetaCyc_GJD0_1996_MONOMER.
- acceptor beta-D-glucuronoside + H2O <=> D-glucopyranuronate + a primary alcohol in the intracellular. beta-D-glucuronoside glucuronosohydrolase (EC 3.2.1.31), encoded by uidA.
- D-glucopyranuronate <=> D-fructuronate in the intracellular. D-glucuronate aldose-ketose-isomerase (EC 5.3.1.12), encoded by uxaC.
- H(+) + diphosphate(3-) + UDP-D-glucose(2-) <=> H(+) + UTP (3-) + alpha-D-glucose 1-phosphate(2-) in the intracellular. UTP:alpha-D-glucose-1-phosphate uridylyltransferase (EC 2.7.7.9), encoded by galU or MetaCyc_GJD0_1980_MONOMER.
- H2O + 2-dehydro-3-deoxy-D-gluconate <=> D-mannonate in the intracellular. D-mannonate hydro-lyase (EC 4.2.1.8), encoded by SSUBM407_RS04175 or MetaCyc_GJD0_847_MONOMER.
- D-Tagaturonate <=> alpha-D-galacturonate in the intracellular. D-Galacturonate aldose-ketose-isomerase (EC 5.3.1.12), encoded by uxaC.
- H2O + 2-dehydro-3-deoxy-D-gluconate <=> D-altronate in the intracellular. D-altronate hydro-lyase (2-dehydro-3-deoxy-D-gluconate-forming) (EC 4.2.1.7), no gene assigned.

Genes: rpe, MetaCyc_GJD0_1936_MONOMER, SSUBM407_RS09860, MetaCyc_GJD0_1998_MONOMER, uidA, SSUBM407_RS09850, MetaCyc_GJD0_1996_MONOMER, SSUBM407_RS09855, MetaCyc_GJD0_1997_MONOMER, galU, MetaCyc_GJD0_1980_MONOMER, uxaC, SSUBM407_RS04175, MetaCyc_GJD0_847_MONOMER